Organism: Rattus norvegicus
Category: Metabolic

Reactions and transport
1. NADH + Dihydroxyacetone phosphate + Hydrogen Ion => NAD + Glycerol 3-phosphate; catalyst: Glycerol-3-phosphate dehydrogenase [NAD(+)], cytoplasmic (Gpd1l)
2. Nonadecanoyl-CoA + Glycerol 3-phosphate => Coenzyme A + LPA(19:0/0:0); catalyst: Glycerol-3-phosphate acyltransferase 2, mitochondrial (Gpat2)
3. Transport: LPA(19:0/0:0) [Mitochondrial Outer Membrane] => LPA(19:0/0:0) [Endoplasmic Reticulum Membrane]
4. Anteisopentacosanoyl-CoA + LPA(19:0/0:0) => Coenzyme A + PA(19:0/a-25:0); catalyst: 1-acylglycerol-3-phosphate O-acyltransferase 1
5. Water + PA(19:0/a-25:0) => DG(19:0/a-25:0/0:0) + Phosphate; catalyst: Lipin 2
6. DG(19:0/a-25:0/0:0) + Anteisotridecanoyl-CoA => Coenzyme A + TG(19:0/a-25:0/a-13:0); catalyst: Diacylglycerol O-acyltransferase (Dgat1)

Linked pathways
Glycolysis via Dihydroxyacetone phosphate

Proteins
Glycerol-3-phosphate dehydrogenase [NAD(+)] (Gpd1l, D3ZAP9); Glycerol-3-phosphate acyltransferase 2, mitochondrial (Gpat2, D3ZI76); 1-acylglycerol-3-phosphate O-acyltransferase 1; Lipin 2; Diacylglycerol O-acyltransferase 1 (Dgat1, Q9ERM3)

Metabolites
Anteisopentacosanoyl-CoA; Anteisotridecanoyl-CoA; Coenzyme A; DG(19:0/a-25:0/0:0); Dihydroxyacetone phosphate; Glycerol 3-phosphate; Hydrogen Ion; LPA(19:0/0:0); NAD; NADH; Nonadecanoyl-CoA; PA(19:0/a-25:0); Phosphate; TG(19:0/a-25:0/a-13:0); Water

Description
A triglyceride (TG, triacylglycerol, TAG, or triacylglyceride) is an ester derived from glycerol and three fatty acids. Triglycerides are the main constituents of body fat in humans and other animals, as well as vegetable fat. They are also present in the blood to enable the bidirectional transference of adipose fat and blood glucose from the liver, and are a major component of human skin oils (Wikipedia). De novo biosynthesis of triglycerides is also known as the phosphatidic acid pathway, and it is mainly associated with the liver and adipose tissue. All membrane-localized enzymes are coloured dark green in the image. First, dihydroxyacetone phosphate (or glycerone phosphate) from glycolysis is used by the cytosolic enzyme glycerol-3-phosphate dehydrogenase [NAD(+)] to synthesize sn-glycerol 3-phosphate. Second, the mitochondrial outer membrane enzyme glycerol-3-phosphate acyltransferase esterifies an acyl-group to the sn-1 position of sn-glycerol 3-phosphate to form 1-acyl-sn-glycerol 3-phosphate (lysophosphatidic acid or LPA). The next three steps are localized to the endoplasmic reticulum membrane. The enzyme 1-acyl-sn-glycerol-3-phosphate acyltransferase converts LPA into phosphatidic acid (1,2-diacyl-sn-glycerol 3-phosphate) by esterifying an acyl-group to the sn-2 position of the glycerol backbone. Next, magnesium-dependent phosphatidate phosphatase catalyzes the conversion of phosphatidic acid into diacylglycerol. Last, the enzyme diacylglycerol O-acyltransferase synthesizes triacylglycerol from diacylglycerol and a fatty acyl-CoA.

Pathway: De Novo Triacylglycerol Biosynthesis TG(19:0/a-25:0/a-13:0) (SMP0105297, PW106338)